Cardiolipin Biosynthesis CL(10:0/14:0/i-16:0/18:0) (SMP0177707, PW179399)

Organism: Homo sapiens
Category: Metabolic

Summary:
Cardiolipin (CL) is an important component of the inner mitochondrial membrane where it constitutes about 20% of the total lipid composition. It is essential for the optimal function of numerous enzymes that are involved in mitochondrial energy metabolism (Wikipedia). Cardiolipin biosynthesis occurs mainly in the mitochondria, but there also exists an alternative synthesis route for CDP-diacylglycerol that takes place in the endoplasmic reticulum. This second route may supplement this pathway. All membrane-localized enzymes are coloured dark green in the image. First, dihydroxyacetone phosphate (or glycerone phosphate) from glycolysis is used by the cytosolic enzyme glycerol-3-phosphate dehydrogenase [NAD(+)] to synthesize sn-glycerol 3-phosphate. Second, the mitochondrial outer membrane enzyme glycerol-3-phosphate acyltransferase esterifies an acyl-group to the sn-1 position of sn-glycerol 3-phosphate to form 1-acyl-sn-glycerol 3-phosphate (lysophosphatidic acid or LPA). Third, the enzyme 1-acyl-sn-glycerol-3-phosphate acyltransferase converts LPA into phosphatidic acid (PA or 1,2-diacyl-sn-glycerol 3-phosphate) by esterifying an acyl-group to the sn-2 position of the glycerol backbone. PA is then transferred to the inner mitochondrial membrane to continue cardiolipin synthesis. Fourth, magnesium-dependent phosphatidate cytidylyltransferase catalyzes the conversion of PA into CDP-diacylglycerol. Fifth, CDP-diacylglycerol--glycerol-3-phosphate 3-phosphatidyltransferase synthesizes phosphatidylglycerophosphate (PGP). Sixth, phosphatidylglycerophosphatase and protein-tyrosine phosphatase dephosphorylates PGP to form phosphatidylglycerol (PG). Last, cardiolipin synthase catalyzes the synthesis of cardiolipin by transferring a phosphatidyl group from a second CDP-diacylglycerol to PG. It requires a divalent metal cation cofactor.

Reactions among these elements:
1. Dihydroxyacetone phosphate + NADH => Glycerol 3-phosphate + NAD; enzyme: Glycerol-3-phosphate dehydrogenase [NAD(+)], cytoplasmic (GPD1)
2. Decanoyl-CoA + Glycerol 3-phosphate => Coenzyme A + LysoPA(10:0/0:0); enzyme: Glycerol-3-phosphate acyltransferase (GPAM), glycerol-3-phosphate acyltransferase
3. LysoPA(10:0/0:0) + Tetradecanoyl-CoA  => Coenzyme A + PA(10:0/14:0); enzyme: 1-Acyl-sn-glycerol-3-phosphate acyltransferase epsilon

Proteins:
Glycerol-3-phosphate dehydrogenase [NAD(+)], cytoplasmic (GPD1, P21695); 1-Acyl-sn-glycerol-3-phosphate acyltransferase epsilon (AGPAT5, Q9NUQ2); Phosphatidate cytidylyltransferase 2 (CDS2, O95674); CDP-diacylglycerol--glycerol-3-phosphate 3-phosphatidyltransferase, mitochondrial (PGS1, Q32NB8); Phosphatidylglycerophosphatase and protein-tyrosine phosphatase 1 (PTPMT1, Q8WUK0); Glycerol-3-phosphate acyltransferase

Genes in the diagram:
GPAM

Metabolites:
CDP-DG(10:0/14:0); Coenzyme A; Cytidine monophosphate; Cytidine triphosphate; Decanoyl-CoA; Dihydroxyacetone phosphate; Glycerol 3-phosphate; Hydrogen Ion; LysoPA(10:0/0:0); NAD; NADH; PA(10:0/14:0); PG(16:0/16:0); PGP(10:0/14:0); Phosphate; Pyrophosphate; Tetradecanoyl-CoA ; Water

References:
PMID 16678169, PMID 21173190, PMID 22409430, PMID 16460752, PMID 24549054, PMID 7772607, PMID 14702039, PMID 17974005